Reactions with no subsystem in an organism or community that the file does not name
Subsystem of NT5024 (franciscozorrilla/melanie_screen_GEMs), a genome-scale metabolic model of an organism or community that the file does not name. It holds 32 reactions and 19 genes.

- NAD+ + 1-Propanol <=> H+ + NADH + Propanal in the cytosol. Alcohol dehydrogenase (propanol) (EC 1.1.1.202), encoded by NZ_CP089331_1_2279.
- Arsenate + Reduced thioredoxin => Arsenite + H2O + Oxidized thioredoxin in the cytosol. Arsenate reductase (thioredoxin) (EC 1.20.4.4), no gene assigned.
- 4-Carboxymuconolactone => CO2 + H+ + 5-Oxo-4,5-dihydrofuran-2-acetate in the cytosol. 4 carboxymuconolactone decarboxylase (EC 4.1.1.44), encoded by NZ_CP089331_1_555.
- L-Homocysteine + L-Serine => H2O + L Cystathionine in the cytosol. Cystathionine b synthase, no gene assigned.
- H2O + L Cystathionine => 2-Oxobutanoate + L-Cysteine + Ammonium in the cytosol. Cystathionine g lyase, no gene assigned.
- L-Cysteine + H+ + NADPH => L-Alanine + Hydrogen sulfide + NADP+ in the cytosol. Cysteine lyase (nadph), encoded by NZ_CP089331_1_1573.
- 0.000215957 10-Formyltetrahydrofolate + 0.497466 L-Alanine + 0.000215957 S-Adenosyl-L-methionine + 0.286451 L-Arginine + 0.233442 L-Asparagine + 0.233442 L-Aspartate + 52.4155 ATP + 0.00504062 Calcium + 0.00504062 Chloride + 0.000557809 CoA + 9.68419e-05 Co2+ + 0.129292 CTP + 0.000686609 Cu2+ + 0.0886878 L-Cysteine + 0.0253397 DATP + 0.0261638 DCTP + 0.0261638 DGTP + 0.0253397 DTTP + 0.000215957 FAD + 0.00650293 Fe2+ + 0.00756142 Fe3+ + 0.254849 L-Glutamine + 0.254849 L-Glutamate + 0.59329 Glycine + 0.208303 GTP + 47.0666 H2O + 0.0917461 L-Histidine + 0.281354 L-Isoleucine + 0.189029 Potassium + 0.436303 L-Leucine + 0.332324 L-Lysine + 0.148832 L-Methionine + 0.00840103 Magnesium + 0.000215957 5,10-Methylenetetrahydrofolate + 0.000669178 Mn2+ + 9.68419e-05 Menaquinol 8 + 0.00177318 NAD+ + 0.000432883 NADP+ + 0.179414 L-Phenylalanine + 0.214074 L-Proline + 0.000215957 Pyridoxal 5'-phosphate + 0.000215957 Riboflavin + 0.208977 L-Serine + 0.004201 Sulfate + 0.000215957 5,6,7,8-Tetrahydrofolate + 0.000215957 Thiamine diphosphate + 0.245675 L-Threonine + 0.0550478 L-Tryptophan + 0.133541 L-Tyrosine + 0.0968419 Undecaprenyl-diphospho-N-acetylmuramoyl-(N-acetylglucosamine)-L-ala-D-glu-meso-2,6-diaminopimeloyl-D-ala-D-ala + 0.139553 UTP + 0.409798 L-Valine + 0.000330231 Zinc => 52.2462 ADP + 52.2462 H+ + 52.242 Phosphate + 0.749462 Diphosphate in the cytosol. Biomass reaction, no gene assigned.
- 2 Reduced glutathione + S-Sulfo-L-cysteine <=> L-Cysteine + Oxidized glutathione + H+ + Sulfite in the cytosol. SCYSSL, no gene assigned.
- 8 H+ + Sulfite + 3 Ferredoxin (reduced form 4:2) => 3 H2O + Hydrogen sulfide + 3 Ferredoxin (oxidized form 4:2) in the cytosol. Sulfite reductase (ferredoxin dependent), encoded by NZ_CP089331_1_1170.
- Acetaldehyde + H2O + Ferredoxin (oxidized form 4:2) => Acetate + 3 H+ + Ferredoxin (reduced form 4:2) in the cytosol. Acetaldehyde:ferredoxin oxidoreductase, encoded by NZ_CP089331_1_1984 or NZ_CP089331_1_2673.
- H+ + NADH + 2 NADP+ + Ferredoxin (reduced form 4:2) => NAD+ + 2 NADPH + Ferredoxin (oxidized form 4:2) in the cytosol. Ferredoxin : nadp reductase, encoded by NZ_CP089331_1_2524.
- CoA + Pyruvate + Ferredoxin (oxidized form 4:2) <=> Acetyl-CoA + CO2 + H+ + Ferredoxin (reduced form 4:2) in the cytosol. Pyruvate synthase, encoded by NZ_CP089331_1_2038 or (NZ_CP089331_1_1217 and NZ_CP089331_1_421 and NZ_CP089331_1_422).
- 16 ATP + 16 H2O + 4 Ferredoxin (reduced form 4:2) + Nitrogen => 16 ADP + 6 H+ + H2 + 2 Ammonium + 16 Phosphate + 4 Ferredoxin (oxidized form 4:2) in the cytosol. Nitrogenase, encoded by NZ_CP089331_1_2983.
- (S)-3-Hydroxydodecanoyl-CoA <=> H2O + Trans Dodec 2 enoyl CoA in the cytosol. 3 hydroxyacyl CoA dehydratase  3 hydroxydodecanoyl CoA, encoded by NZ_CP089331_1_1687.
- Reduced FMN + NADP+ => FMN + H+ + NADPH in the cytosol. NAD(P)H-flavin oxidoreductase (EC 1.5.1.39), no gene assigned.
- H+ + NADPH + Flavodoxin (oxidized) - obsolete => NADP+ + Flavodoxin (reduced) - obsolete in the cytosol. Flavodoxin reductase (NADPH) (EC 1.19.1.1, 1.19.1.), encoded by NZ_CP089331_1_698.
- Acetoacetyl-CoA + H+ + NADH <=> NAD+ + S 3 Hydroxybutyryl CoA in the cytosol. 3 hydroxyacyl CoA dehydrogenase  acetoacetyl CoA, no gene assigned.
- S 3 Hydroxybutyryl CoA <=> Crotonoyl-CoA + H2O in the cytosol. 3 hydroxyacyl CoA dehydratase  3 hydroxybutanoyl CoA, encoded by NZ_CP089331_1_1687.
- 5-Formamido-1-(5-phospho-D-ribosyl)imidazole-4-carboxamide => H2O + IMP in the cytosol. IMP cyclohydrolase (EC 3.5.4.10), encoded by NZ_CP089331_1_2146.
- (S)-2-Acetolactate + H+ + NADPH => (R)-2,3-Dihydroxy-3-methylbutanoate + NADP+ in the cytosol. Acetohydroxy acid isomeroreductase (EC 1.1.1.86), encoded by NZ_CP089331_1_1724.
- 3-Oxohexanoyl-CoA + CoA => Acetyl-CoA + Butanoyl-CoA in the cytosol. 3-ketoacyl-CoA thiolase (EC 2.3.1.9), no gene assigned.
- 3-Oxooctanoyl-CoA + CoA => Acetyl-CoA + Hexanoyl-CoA (n-C6:0CoA) in the cytosol. 3-ketoacyl-CoA thiolase (EC 2.3.1.9), no gene assigned.
- 3-Oxodecanoyl-CoA + CoA => Acetyl-CoA + Octanoyl-CoA (n-C8:0CoA) in the cytosol. 3-ketoacyl-CoA thiolase (EC 2.3.1.9), no gene assigned.
- 3-Oxododecanoyl-CoA + CoA => Acetyl-CoA + Decanoyl-CoA (n-C10:0CoA) in the cytosol. 3-ketoacyl-CoA thiolase (EC 2.3.1.9), no gene assigned.
- 3-Oxohexadecanoyl-CoA + CoA => Acetyl-CoA + Tetradecanoyl-CoA (n-C14:0CoA) in the cytosol. 3-ketoacyl-CoA thiolase (EC 2.3.1.9), no gene assigned.
- CTP + 3-Deoxy-D-manno-2-octulosonate => CMP-3-deoxy-D-manno-octulosonate + Diphosphate in the cytosol. KDOCT (EC 2.7.7.38), no gene assigned.
- Nicotinate D-ribonucleotide + Diphosphate <=> H+ + Nicotinate + 5-Phospho-alpha-D-ribose 1-diphosphate in the cytosol. Nicotinate phosphoribosyltransferase, no gene assigned.
- H+ + NADH + O2 => Hydrogen peroxide + NAD+ in the cytosol. NADH oxidase (EC 1.6.3.3), encoded by NZ_CP089331_1_1154.
- 3-Phospho-D-glyceroyl phosphate + ADP <=> 3-Phospho-D-glycerate + ATP in the cytosol. Phosphoglycerate kinase, encoded by NZ_CP089331_1_1641.
- 3-Phospho-D-glycerate <=> D-Glycerate 2-phosphate in the cytosol. Phosphoglycerate mutase (EC 5.4.2.12), encoded by NZ_CP089331_1_2213.
- L-Glutamate + N-Succinyl-2-L-amino-6-oxoheptanedioate => 2-Oxoglutarate + N-Succinyl-LL-2,6-diaminoheptanedioate in the cytosol. Succinyldiaminopimelate transaminase (EC 2.6.1.17), no gene assigned.
- D-Fructose => D-Glucose in the cytosol. Xylose isomerase (EC 5.3.1.5), no gene assigned.

Genes: NZ_CP089331_1_2279, NZ_CP089331_1_1984, NZ_CP089331_1_2673, NZ_CP089331_1_555, NZ_CP089331_1_1573, NZ_CP089331_1_1687, NZ_CP089331_1_698, NZ_CP089331_1_2524, NZ_CP089331_1_2146, NZ_CP089331_1_1724, NZ_CP089331_1_2983, NZ_CP089331_1_1154, NZ_CP089331_1_1641, NZ_CP089331_1_2213, NZ_CP089331_1_2038, NZ_CP089331_1_1217, NZ_CP089331_1_421, NZ_CP089331_1_422, NZ_CP089331_1_1170